1322.0 (lanl/friendlyNets): superpathway of chorismate metabolism
Organism: Blautia hansenii
3 reactions and 1 gene.
The model file names no subsystems; reactions are grouped by the subsystem or pathway that their identifiers have in BiGG, VMH, KEGG or MetaCyc, so a group may be only a fragment of its pathway.

- H2O + GTP → Formate + H+ + 7,8-Dihydroneopterin 3'-triphosphate in the cytosol. GTP 7,8-8,9-dihydrolase (EC 3.5.4.16), encoded by WP_004222052.1.
- 1-4-Dihydroxy-2-naphthoate + Farnesylfarnesylgeraniol → CO2 + PPi + 2-Demethylmenaquinol 8 in the cytosol. 1,4-dihydroxy-2-naphthoate octaprenyltransferase (EC 2.5.1.74), no gene assigned.
- S-Adenosyl-L-methionine + 2-Octaprenyl-3-methyl-5-hydroxy-6-methoxy-1,4-benzoquinone → S-Adenosyl-homocysteine + H+ + Ubiquinol-8 in the cytosol. 5-demethylubiquinone-8 methyltransferase (EC 2.1.1.64), no gene assigned.